Pathway: 2-Oxocarboxylic acid metabolism - Amycolatopsis sp. DSM 110486
KEGG pathway amyd01210
Organism: Amycolatopsis sp. DSM 110486 (Prokaryotes > Bacteria > Actinomycetota > Amycolatopsis)
Genes are placed on KEGG's reference pathway by orthology. The organism may not use every step.
Only part of this genome's gene assignments is listed here.
Class: Pathway map

[Valine/isoleucine biosynthesis, pyruvate => valine / 2-oxobutanoate => isoleucine (module M00019, complete in this genome)]
Step 1: Pyruvate => (S)-2-Acetolactate. (S)-2-Acetolactate + CO2 <=> 2 Pyruvate (R00226, EC 2.2.1.6). Catalysed by acetolactate synthase I/II/III large subunit: K1T34_31305; acetolactate synthase I/III small subunit: ilvN (K1T34_27105).
Step 2: (S)-2-Acetolactate <=> 3-Hydroxy-3-methyl-2-oxobutanoic acid (R05071, EC 1.1.1.86). Catalysed by ketol-acid reductoisomerase: ilvC (K1T34_27110).
Step 3: 3-Hydroxy-3-methyl-2-oxobutanoic acid => (R)-2,3-Dihydroxy-3-methylbutanoate. (R)-2,3-Dihydroxy-3-methylbutanoate + NADP+ <=> 3-Hydroxy-3-methyl-2-oxobutanoic acid + NADPH + H+ (R04440, EC 1.1.1.86). Catalysed by ketol-acid reductoisomerase: ilvC.
Alternative to steps 2-3: (S)-2-Acetolactate => (R)-2,3-Dihydroxy-3-methylbutanoate. (R)-2,3-Dihydroxy-3-methylbutanoate + NADP+ <=> (S)-2-Acetolactate + NADPH + H+ (R04439, EC 1.1.1.86). Catalysed by ketol-acid reductoisomerase: ilvC.
Step 4: (R)-2,3-Dihydroxy-3-methylbutanoate => 3-Methyl-2-oxobutanoic acid. (R)-2,3-Dihydroxy-3-methylbutanoate <=> 3-Methyl-2-oxobutanoic acid + H2O (R04441, EC 4.2.1.9). Catalysed by dihydroxy-acid dehydratase: ilvD (K1T34_05510), ilvD (K1T34_27090).
Step 5: 3-Methyl-2-oxobutanoic acid <=> L-Valine. Reaction R01214.
Step 6: New starting compound: 2-Oxobutanoate => (S)-2-Aceto-2-hydroxybutanoate. Pyruvate + 2-Oxobutanoate <=> (S)-2-Aceto-2-hydroxybutanoate + CO2 (R08648, EC 2.2.1.6). Catalysed by acetolactate synthase I/II/III large subunit: K1T34_31305; acetolactate synthase I/III small subunit: ilvN.
Step 7: (S)-2-Aceto-2-hydroxybutanoate <=> (R)-3-Hydroxy-3-methyl-2-oxopentanoate (R05069, EC 1.1.1.86). Catalysed by ketol-acid reductoisomerase: ilvC.
Step 8: (R)-3-Hydroxy-3-methyl-2-oxopentanoate => (R)-2,3-Dihydroxy-3-methylpentanoate. (R)-2,3-Dihydroxy-3-methylpentanoate + NADP+ <=> (R)-3-Hydroxy-3-methyl-2-oxopentanoate + NADPH + H+ (R05068, EC 1.1.1.86). Catalysed by ketol-acid reductoisomerase: ilvC.
Step 9: (R)-2,3-Dihydroxy-3-methylpentanoate => (S)-3-Methyl-2-oxopentanoic acid. (R)-2,3-Dihydroxy-3-methylpentanoate <=> (S)-3-Methyl-2-oxopentanoic acid + H2O (R05070, EC 4.2.1.9). Catalysed by dihydroxy-acid dehydratase: ilvD.
Step 10: (S)-3-Methyl-2-oxopentanoic acid <=> L-Isoleucine. Reaction R02199.

[Citrate cycle, first carbon oxidation, oxaloacetate => 2-oxoglutarate (module M00010, complete in this genome)]
Step 1: Oxaloacetate + Acetyl-CoA => Citrate. Citrate + CoA <=> Acetyl-CoA + H2O + Oxaloacetate (R00351, EC 2.3.3.1). Catalysed by citrate synthase: K1T34_13225.
Step 2: Citrate => Isocitrate. Citrate <=> cis-Aconitate + H2O (R01325, EC 4.2.1.3). Catalysed by aconitate hydratase A / 2-methylisocitrate dehydratase: K1T34_36555, acnA (K1T34_45535). Then: Isocitrate <=> cis-Aconitate + H2O (R01900, EC 4.2.1.3). Catalysed by aconitate hydratase A / 2-methylisocitrate dehydratase: K1T34_36555, acnA. Alternatively: Citrate <=> Isocitrate (R01324, EC 4.2.1.3). Catalysed by aconitate hydratase A / 2-methylisocitrate dehydratase: K1T34_36555, acnA.
Step 3: Isocitrate => 2-Oxoglutarate. Reaction R01899 then R00268 or R00267 or R00709.

[Leucine biosynthesis, 2-oxoisovalerate => 2-oxoisocaproate (module M00432, complete in this genome)]
Step 1: 3-Methyl-2-oxobutanoic acid + Acetyl-CoA => alpha-Isopropylmalate. alpha-Isopropylmalate + CoA <=> Acetyl-CoA + 3-Methyl-2-oxobutanoic acid + H2O (R01213, EC 2.3.3.13). Catalysed by 2-isopropylmalate synthase: leuA (K1T34_15240), cimA (K1T34_27155).
Step 2: alpha-Isopropylmalate => (2R,3S)-3-Isopropylmalate. alpha-Isopropylmalate <=> 2-Isopropylmaleate + H2O (R03968, EC 4.2.1.33). Catalysed by 3-isopropylmalate/(R)-2-methylmalate dehydratase small subunit: K1T34_34405. Then: (2R,3S)-3-Isopropylmalate <=> 2-Isopropylmaleate + H2O (R04001, EC 4.2.1.33). Catalysed by 3-isopropylmalate/(R)-2-methylmalate dehydratase small subunit: K1T34_34405.
Step 3: (2R,3S)-3-Isopropylmalate => 4-Methyl-2-oxopentanoate. (2R,3S)-3-Isopropylmalate + NAD+ <=> (2S)-2-Isopropyl-3-oxosuccinate + NADH + H+ (R04426, EC 1.1.1.85). Catalysed by 3-isopropylmalate dehydrogenase: K1T34_35505. Then: 4-Methyl-2-oxopentanoate + CO2 <=> (2S)-2-Isopropyl-3-oxosuccinate (R01652). Non-enzymatic.

[Further reactions]
N-Acetyl-L-glutamate => N-Acetyl-L-glutamate 5-phosphate. ATP + N-Acetyl-L-glutamate <=> ADP + N-Acetyl-L-glutamate 5-phosphate (R02649, EC 2.7.2.8). Catalysed by acetylglutamate kinase: argB (K1T34_51025).
N-Acetyl-L-glutamate 5-phosphate => N-Acetyl-L-glutamate 5-semialdehyde. N-Acetyl-L-glutamate 5-semialdehyde + Orthophosphate + NADP+ <=> N-Acetyl-L-glutamate 5-phosphate + NADPH + H+ (R03443, EC 1.2.1.38). Catalysed by N-acetyl-gamma-glutamyl-phosphate reductase: argC (K1T34_51035).
(R)-2-Methylmalate => 2-Methylmaleate. (R)-2-Methylmalate <=> 2-Methylmaleate + H2O (R03896, EC 4.2.1.35). Catalysed by 3-isopropylmalate/(R)-2-methylmalate dehydratase small subunit: K1T34_34405.
2-Methylmaleate => D-erythro-3-Methylmalate. 2-Methylmaleate + H2O <=> D-erythro-3-Methylmalate (R03898, EC 4.2.1.35). Catalysed by 3-isopropylmalate/(R)-2-methylmalate dehydratase small subunit: K1T34_34405.
D-erythro-3-Methylmalate => 2-Oxobutanoate. 2-Oxobutanoate + CO2 + NADH + H+ <=> D-erythro-3-Methylmalate + NAD+ (R00994, EC 1.1.1.85). Catalysed by 3-isopropylmalate dehydrogenase: K1T34_35505.
L-Aspartate 4-semialdehyde => L-2,4-Diaminobutanoate. L-Glutamate + L-Aspartate 4-semialdehyde <=> 2-Oxoglutarate + L-2,4-Diaminobutanoate (R06977, EC 2.6.1.76). Catalysed by diaminobutyrate-2-oxoglutarate transaminase: ectB (K1T34_14015).
2-Oxoglutarate => Succinyl-CoA. 2-Oxoglutarate + CoA + NAD+ <=> Succinyl-CoA + CO2 + NADH + H+ (R08549, EC 1.2.1.105). Catalysed by dihydrolipoyl dehydrogenase: lpdA (K1T34_04730), lpdA (K1T34_28955).
2-Oxoadipate => Glutaryl-CoA. 2-Oxoadipate + CoA + NAD+ <=> Glutaryl-CoA + CO2 + NADH + H+ (R01933, EC 1.2.1.-). Catalysed by dihydrolipoyl dehydrogenase: lpdA.
Pyruvate => Acetyl-CoA. Pyruvate + CoA + NAD+ <=> Acetyl-CoA + CO2 + NADH + H+ (R00209, EC 1.2.1.104). Catalysed by pyruvate dehydrogenase E1 component subunit alpha: pdhA (K1T34_48740); pyruvate dehydrogenase E1 component: K1T34_50440; dihydrolipoyl dehydrogenase: lpdA; pyruvate dehydrogenase E2 component (dihydrolipoyllysine-residue acetyltransferase): sucB (K1T34_28950), K1T34_37255.
3-Methyl-2-oxobutanoic acid => 2-Methylpropanoyl-CoA. 3-Methyl-2-oxobutanoic acid + CoA + NAD+ <=> 2-Methylpropanoyl-CoA + CO2 + NADH + H+ (R01210, EC 1.2.1.25). Catalysed by 2-oxoisovalerate dehydrogenase E1 component subunit alpha: pdhA (K1T34_07325), pdhA (K1T34_16780); 2-oxoisovalerate dehydrogenase E1 component subunit beta: K1T34_07330, K1T34_16775; dihydrolipoyl dehydrogenase: lpdA; 2-oxoisovalerate dehydrogenase E2 component (dihydrolipoyl transacylase): K1T34_16770.
(S)-3-Methyl-2-oxopentanoic acid => (S)-2-Methylbutanoyl-CoA. (S)-3-Methyl-2-oxopentanoic acid + CoA + NAD+ <=> (S)-2-Methylbutanoyl-CoA + CO2 + NADH + H+ (R03171, EC 1.2.1.25). Catalysed by 2-oxoisovalerate dehydrogenase E1 component subunit alpha: pdhA; 2-oxoisovalerate dehydrogenase E1 component subunit beta: K1T34_07330, K1T34_16775; dihydrolipoyl dehydrogenase: lpdA; 2-oxoisovalerate dehydrogenase E2 component (dihydrolipoyl transacylase): K1T34_16770.
alpha-Isopropylmalate => (2R,3S)-3-Isopropylmalate. (2R,3S)-3-Isopropylmalate <=> alpha-Isopropylmalate (R10170, EC 4.2.1.33). Catalysed by 3-isopropylmalate/(R)-2-methylmalate dehydratase small subunit: K1T34_34405.
(2R,3S)-3-Isopropylmalate => 4-Methyl-2-oxopentanoate. (2R,3S)-3-Isopropylmalate + NAD+ <=> 4-Methyl-2-oxopentanoate + CO2 + NADH + H+ (R10052, EC 1.1.1.85). Catalysed by 3-isopropylmalate dehydrogenase: K1T34_35505.
4-Methyl-2-oxopentanoate => 3-Methylbutanoyl-CoA. 4-Methyl-2-oxopentanoate + CoA + NAD+ <=> 3-Methylbutanoyl-CoA + CO2 + NADH + H+ (R01651, EC 1.2.1.25). Catalysed by 2-oxoisovalerate dehydrogenase E1 component subunit alpha: pdhA; 2-oxoisovalerate dehydrogenase E1 component subunit beta: K1T34_07330, K1T34_16775; dihydrolipoyl dehydrogenase: lpdA; 2-oxoisovalerate dehydrogenase E2 component (dihydrolipoyl transacylase): K1T34_16770.

[Modules complete in this genome]
Valine/isoleucine biosynthesis, pyruvate => valine / 2-oxobutanoate => isoleucine (M00019)
Ornithine biosynthesis, glutamate => ornithine (M00028)
Ectoine biosynthesis, aspartate => ectoine (M00033)
Citrate cycle, first carbon oxidation, oxaloacetate => 2-oxoglutarate (M00010)
Citrate cycle, second carbon oxidation, 2-oxoglutarate => oxaloacetate (M00011)
Leucine biosynthesis, 2-oxoisovalerate => 2-oxoisocaproate (M00432)
Pyruvate oxidation, pyruvate => acetyl-CoA (M00307)
